Biomass and maintenance functions in an organism or community that the file does not name
Subsystem of iSynCJ816 (hongzhonglu/AlphaGEM), a genome-scale metabolic model of an organism or community that the file does not name. It holds 15 reactions and 7 genes.
The model file names no subsystems; reactions are grouped by the subsystem or pathway that their identifiers have in BiGG, VMH, KEGG or MetaCyc, so a group may be only a fragment of its pathway.

- ATP C10H12N5O13P3 + H2O => ADP C10H12N5O10P2 + H+ + Phosphate in the cytosol. ATP maintenance requirement (EC 3.6.1.5, 3.6.3.34, 3.6.3.20, 3.6.3.53, 3.6.3.8, 3.6.3.32, 3.6.4.12, 3.6.3.48, 3.6.3.40, 3.6.3.9, 3.6.3.23, 3.6.3.22, 3.6.3.54, 3.6.3.1, 3.6.1.8, 3.6.3.29, 3.6.3.17, 3.6.3.50, 3.6.3.39, 3.6.3.19, 3.6.3.4, 3.6.3.35, 3.6.3.16, 3.6.4.4, 3.6.3.37, 3.6.4.8, 3.6.3.31, 3.6.3.6, 3.6.4.5, 3.6.3.52, 3.6.3.2, 3.6.3.14, 3.6.3.51, 3.6.3.25, 3.6.3.38, 3.6.3.33, 3.6.3.43, 3.6.4.10, 3.6.4.13, 3.6.3.3, 3.6.3.10, 3.6.3.24, 3.6.3.44, 3.6.3.15, 3.6.3.5, 3.6.1.3, 3.6.1.15, 3.6.4.2, 3.6.4.3, 3.6.3.42, 3.6.3.11, 3.6.3.28, 3.6.3.30, 3.6.4.1, 3.6.4.11, 3.6.3.47, 3.6.4.6, 3.6.3.36, 3.6.3.21, 3.6.3.12, 3.6.3.18, 3.6.3.26, 3.6.3.27, 3.6.3.7, 3.6.4.9, 3.6.4.7, 3.6.3.46, 3.6.3.41, 3.6.3.49), no gene assigned.
- 0.000223 10-Formyltetrahydrofolate [cytosol] + 0.000223 5-Methyltetrahydrofolate [cytosol] + 0.000279 Acetyl-CoA [cytosol] + 0.000223 Adenosylcobalamin [cytosol] + 0.39075 L-Alanine [cytosol] + 0.000223 S-Adenosyl-L-methionine [cytosol] + 0.23195 L-Arginine [cytosol] + 0.18658 L-Asparagine [cytosol] + 0.23149 L-Aspartate [cytosol] + 53.4862 ATP C10H12N5O13P3 [cytosol] + 0.00026324 Alpha-Tocopherol [cytosol] + 1.4478e-05 Beta-Tocopherol [cytosol] + 0.004512 Calcium [cytosol] + 0.0034222 Beta-Carotene [cytosol] + 0.021191 Chlorophyll a [cytosol] + 0.000223 Chorismate [cytosol] + 0.0001675 CoA [cytosol] + 0.0030293 Co2+ [cytosol] + 0.1241 CTP C9H12N3O14P3 [cytosol] + 0.003008 Copper [cytosol] + 0.045834 L-Cysteine [cytosol] + 0.026311 DATP C10H12N5O12P3 [cytosol] + 0.024022 DCTP C9H12N3O13P3 [cytosol] + 0.020767 Digalactosyl-diacylglycerol(n-C16) [cytosol] + 0.0015338 Digalactosyl-diacylglycerol(n-C16 1) [cytosol] + 0.0003552 Digalactosyl-diacylglycerol(n-C18 0) [cytosol] + 0.00046418 Digalactosyl-diacylglycerol(n-C18 1) [cytosol] + 0.00046418 Digalactosyl-diacylglycerol(n-C18 1) [cytosol] + 0.0053017 Digalactosyl-diacylglycerol(n-C18 2) [cytosol] + 0.011532 Digalactosyl-diacylglycerol(n-C18 3) [cytosol] + 0.00015136 Digalactosyl-diacylglycerol(n-C18 3) [cytosol] + 0.00062563 Digalactosyl-diacylglycerol(n-C18 4) [cytosol] + 0.024092 DGTP C10H12N5O13P3 [cytosol] + 0.00022376 Delta-Tocopherol [cytosol] + 0.026402 DTTP C10H13N2O14P3 [cytosol] + 0.025228 Peptidoglycan [periplasm] + 0.0025182 Echinenone [cytosol] + 0.0002233 FAD [cytosol] + 0.006816 Fe2+ [cytosol] + 0.006816 Iron (Fe3+) [cytosol] + 0.0016142 Gamma-Carotene [cytosol] + 0.25602 L-Glutamine [cytosol] + 0.27871 L-Glutamate [cytosol] + 0.33982 Glycine [cytosol] + 0.21031 Glycogen C6H10O5 [cytosol] + 0.000223 Reduced glutathione [cytosol] + 1.4478e-05 Gamma-Tocopherol [cytosol] + 0.13259 GTP C10H12N5O14P3 [cytosol] + 48.7499 H2O [cytosol] + 0.000223 Heme A C49H55FeN4O6 [cytosol] + 0.000223 Heme O C49H56FeN4O5 [cytosol] + 0.085649 L-Histidine [cytosol] + 0.28889 L-Isoleucine [cytosol] + 0.1692 Potassium [cytosol] + 0.52501 L-Leucine [cytosol] + 0.025228 Lipid A Disaccharide [cytosol] + 0.1926 L-Lysine [cytosol] + 3.1267e-05 Malonyl CoA C24H33N7O19P3S [cytosol] + 0.090279 L-Methionine [cytosol] + 0.0075733 Magnesium [cytosol] + 0.030329 1,2-Diacyl-3-beta-D-galactosyl-sn-glycerol (n-C16) [cytosol] + 0.0017653 1,2-Diacyl-3-beta-D-galactosyl-sn-glycerol (n-C16 1) [cytosol] + 7.8137e-05 1,2-Diacyl-3-beta-D-galactosyl-sn-glycerol (n-C18 0) [cytosol] + 0.00072349 1,2-Diacyl-3-beta-D-galactosyl-sn-glycerol (n-C18 1) [cytosol] + 0.00072349 1,2-Diacyl-3-beta-D-galactosyl-sn-glycerol (n-C18 1) [cytosol] + 0.0096572 1,2-Diacyl-3-beta-D-galactosyl-sn-glycerol (n-C18 2) [cytosol] + 0.014397 1,2-Diacyl-3-beta-D-galactosyl-sn-glycerol (n-C18 3) [cytosol] + 7.2349e-05 1,2-Diacyl-3-beta-D-galactosyl-sn-glycerol (n-C18 3) [cytosol] + 0.00043409 1,2-Diacyl-3-beta-D-galactosyl-sn-glycerol (n-C18 4) [cytosol] + 0.0002233 5,10-Methylenetetrahydrofolate [cytosol] + 0.003029 Manganese [cytosol] + 0.0030293 Molybdate [cytosol] + 0.003787 Sodium [cytosol] + 0.0017867 NAD+ [cytosol] + 4.4667e-05 NADH [cytosol] + 0.00011167 NADP+ [cytosol] + 0.000335 NADPH [cytosol] + 0.01136 Ammonium [cytosol] + 0.0079965 Phosphatidylglycerol (dihexadecanoyl, n-C16:0) [cytosol] + 0.00013632 Phosphatidylglycerol (dihexadec-9-enoyl, n-C16:1) [cytosol] + 0.00027416 Phosphatidylglycerol (dioctadecanoyl, n-C18:0) [cytosol] + 0.00051025 Phosphatidylglycerol (dioctadec-9-enoyl, n-C18 1) [cytosol] + 0.00051025 Phosphatidylglycerol (dioctadec-11-enoyl, n-C18:1) [cytosol] + 0.0051823 Phosphatidylglycerol (dioctadec-9-12-dienoyl, n-C18 2) [cytosol] + 1e-06 Phosphatidylglycerol (dioctadec-6-9-12-trienoyl, n-C18 3) [cytosol] + 0.0012947 Phosphatidylglycerol (dioctadec-9-12-15-trienoyl, n-C18 3) [cytosol] + 1e-06 Phosphatidylglycerol (dioctadec-6-9-12-15-tetraenoyl, n-C18 4) [cytosol] + 0.18473 L-Phenylalanine [cytosol] + 0.00022333 Protoheme C34H30FeN4O4 [cytosol] + 0.0016444 Phylloquinone [cytosol] + 0.23611 L-Proline [cytosol] + 0.03327 Putrescine [cytosol] + 0.00022333 Riboflavin C17H20N4O6 [cytosol] + 0.26713 L-Serine [cytosol] + 0.003787 Sulfate [cytosol] + 0.0067443 Spermidine [cytosol] + 0.023887 Sulfoquinovosyldiacylglycerol (n-C16 0) [cytosol] + 0.0027596 Sulfoquinovosyldiacylglycerol (n-C16 1) [cytosol] + 0.00052434 Sulfoquinovosyldiacylglycerol (n-C18 0) [cytosol] + 0.0030684 Sulfoquinovosyldiacylglycerol (n-C18 1) [cytosol] + 0.0030684 Sulfoquinovosyldiacylglycerol (n-C18 1) [cytosol] + 0.0081564 Sulfoquinovosyldiacylglycerol (n-C18 2) [cytosol] + 0.00025246 Sulfoquinovosyldiacylglycerol (n-C18 3) [cytosol] + 0.00034956 Sulfoquinovosyldiacylglycerol (n-C18 3) [cytosol] + 1e-06 Sulfoquinovosyldiacylglycerol (n-C18 4) [cytosol] + 9.8267e-05 Succinyl-CoA [cytosol] + 0.00022333 5,6,7,8-Tetrahydrofolate [cytosol] + 0.25278 L-Threonine [cytosol] + 0.071297 L-Tryptophan [cytosol] + 0.13426 L-Tyrosine [cytosol] + 5.353e-05 Undecaprenyl diphosphate [cytosol] + 0.13735 UTP C9H11N2O15P3 [cytosol] + 0.31019 L-Valine [cytosol] + 0.0029056 Zeaxanthin [cytosol] + 0.003008 Zinc [cytosol] => 53.35 ADP C10H12N5O10P2 [cytosol] + 53.35 H+ [cytosol] + 53.3462 Phosphate [cytosol] + 0.63107 Diphosphate [cytosol]. Autotrophic Biomass Growth, no gene assigned.
- 0.000223 10-Formyltetrahydrofolate [cytosol] + 0.000223 5-Methyltetrahydrofolate [cytosol] + 0.000279 Acetyl-CoA [cytosol] + 0.000223 Adenosylcobalamin [cytosol] + 0.39075 L-Alanine [cytosol] + 0.000223 S-Adenosyl-L-methionine [cytosol] + 0.23195 L-Arginine [cytosol] + 0.18658 L-Asparagine [cytosol] + 0.23149 L-Aspartate [cytosol] + 38.5262 ATP C10H12N5O13P3 [cytosol] + 0.00026324 Alpha-Tocopherol [cytosol] + 1.4478e-05 Beta-Tocopherol [cytosol] + 0.004512 Calcium [cytosol] + 0.0034222 Beta-Carotene [cytosol] + 0.021191 Chlorophyll a [cytosol] + 0.000223 Chorismate [cytosol] + 0.0001675 CoA [cytosol] + 0.0030293 Co2+ [cytosol] + 0.1241 CTP C9H12N3O14P3 [cytosol] + 0.003008 Copper [cytosol] + 0.045834 L-Cysteine [cytosol] + 0.026311 DATP C10H12N5O12P3 [cytosol] + 0.024022 DCTP C9H12N3O13P3 [cytosol] + 0.020767 Digalactosyl-diacylglycerol(n-C16) [cytosol] + 0.0015338 Digalactosyl-diacylglycerol(n-C16 1) [cytosol] + 0.0003552 Digalactosyl-diacylglycerol(n-C18 0) [cytosol] + 0.00046418 Digalactosyl-diacylglycerol(n-C18 1) [cytosol] + 0.00046418 Digalactosyl-diacylglycerol(n-C18 1) [cytosol] + 0.0053017 Digalactosyl-diacylglycerol(n-C18 2) [cytosol] + 0.011532 Digalactosyl-diacylglycerol(n-C18 3) [cytosol] + 0.00015136 Digalactosyl-diacylglycerol(n-C18 3) [cytosol] + 0.00062563 Digalactosyl-diacylglycerol(n-C18 4) [cytosol] + 0.024092 DGTP C10H12N5O13P3 [cytosol] + 0.00022376 Delta-Tocopherol [cytosol] + 0.026402 DTTP C10H13N2O14P3 [cytosol] + 0.025228 Peptidoglycan [periplasm] + 0.0025182 Echinenone [cytosol] + 0.0002233 FAD [cytosol] + 0.006816 Fe2+ [cytosol] + 0.006816 Iron (Fe3+) [cytosol] + 0.0016142 Gamma-Carotene [cytosol] + 0.25602 L-Glutamine [cytosol] + 0.27871 L-Glutamate [cytosol] + 0.33982 Glycine [cytosol] + 0.000223 Reduced glutathione [cytosol] + 1.4478e-05 Gamma-Tocopherol [cytosol] + 0.13259 GTP C10H12N5O14P3 [cytosol] + 33.7899 H2O [cytosol] + 0.000223 Heme A C49H55FeN4O6 [cytosol] + 0.000223 Heme O C49H56FeN4O5 [cytosol] + 0.085649 L-Histidine [cytosol] + 0.28889 L-Isoleucine [cytosol] + 0.1692 Potassium [cytosol] + 0.52501 L-Leucine [cytosol] + 0.025228 Lipid A Disaccharide [cytosol] + 0.1926 L-Lysine [cytosol] + 3.1267e-05 Malonyl CoA C24H33N7O19P3S [cytosol] + 0.090279 L-Methionine [cytosol] + 0.0075733 Magnesium [cytosol] + 0.030329 1,2-Diacyl-3-beta-D-galactosyl-sn-glycerol (n-C16) [cytosol] + 0.0017653 1,2-Diacyl-3-beta-D-galactosyl-sn-glycerol (n-C16 1) [cytosol] + 7.8137e-05 1,2-Diacyl-3-beta-D-galactosyl-sn-glycerol (n-C18 0) [cytosol] + 0.00072349 1,2-Diacyl-3-beta-D-galactosyl-sn-glycerol (n-C18 1) [cytosol] + 0.00072349 1,2-Diacyl-3-beta-D-galactosyl-sn-glycerol (n-C18 1) [cytosol] + 0.0096572 1,2-Diacyl-3-beta-D-galactosyl-sn-glycerol (n-C18 2) [cytosol] + 0.014397 1,2-Diacyl-3-beta-D-galactosyl-sn-glycerol (n-C18 3) [cytosol] + 7.2349e-05 1,2-Diacyl-3-beta-D-galactosyl-sn-glycerol (n-C18 3) [cytosol] + 0.00043409 1,2-Diacyl-3-beta-D-galactosyl-sn-glycerol (n-C18 4) [cytosol] + 0.0002233 5,10-Methylenetetrahydrofolate [cytosol] + 0.003029 Manganese [cytosol] + 0.0030293 Molybdate [cytosol] + 0.003787 Sodium [cytosol] + 0.0017867 NAD+ [cytosol] + 4.4667e-05 NADH [cytosol] + 0.00011167 NADP+ [cytosol] + 0.000335 NADPH [cytosol] + 0.01136 Ammonium [cytosol] + 0.0079965 Phosphatidylglycerol (dihexadecanoyl, n-C16:0) [cytosol] + 0.00013632 Phosphatidylglycerol (dihexadec-9-enoyl, n-C16:1) [cytosol] + 0.00027416 Phosphatidylglycerol (dioctadecanoyl, n-C18:0) [cytosol] + 0.00051025 Phosphatidylglycerol (dioctadec-9-enoyl, n-C18 1) [cytosol] + 0.00051025 Phosphatidylglycerol (dioctadec-11-enoyl, n-C18:1) [cytosol] + 0.0051823 Phosphatidylglycerol (dioctadec-9-12-dienoyl, n-C18 2) [cytosol] + 1e-06 Phosphatidylglycerol (dioctadec-6-9-12-trienoyl, n-C18 3) [cytosol] + 0.0012947 Phosphatidylglycerol (dioctadec-9-12-15-trienoyl, n-C18 3) [cytosol] + 1e-06 Phosphatidylglycerol (dioctadec-6-9-12-15-tetraenoyl, n-C18 4) [cytosol] + 0.18473 L-Phenylalanine [cytosol] + 0.00022333 Protoheme C34H30FeN4O4 [cytosol] + 0.0016444 Phylloquinone [cytosol] + 0.23611 L-Proline [cytosol] + 0.03327 Putrescine [cytosol] + 0.00022333 Riboflavin C17H20N4O6 [cytosol] + 0.26713 L-Serine [cytosol] + 0.003787 Sulfate [cytosol] + 0.0067443 Spermidine [cytosol] + 0.023887 Sulfoquinovosyldiacylglycerol (n-C16 0) [cytosol] + 0.0027596 Sulfoquinovosyldiacylglycerol (n-C16 1) [cytosol] + 0.00052434 Sulfoquinovosyldiacylglycerol (n-C18 0) [cytosol] + 0.0030684 Sulfoquinovosyldiacylglycerol (n-C18 1) [cytosol] + 0.0030684 Sulfoquinovosyldiacylglycerol (n-C18 1) [cytosol] + 0.0081564 Sulfoquinovosyldiacylglycerol (n-C18 2) [cytosol] + 0.00025246 Sulfoquinovosyldiacylglycerol (n-C18 3) [cytosol] + 0.00034956 Sulfoquinovosyldiacylglycerol (n-C18 3) [cytosol] + 1e-06 Sulfoquinovosyldiacylglycerol (n-C18 4) [cytosol] + 9.8267e-05 Succinyl-CoA [cytosol] + 0.00022333 5,6,7,8-Tetrahydrofolate [cytosol] + 0.25278 L-Threonine [cytosol] + 0.071297 L-Tryptophan [cytosol] + 0.13426 L-Tyrosine [cytosol] + 5.353e-05 Undecaprenyl diphosphate [cytosol] + 0.13735 UTP C9H11N2O15P3 [cytosol] + 0.31019 L-Valine [cytosol] + 0.0029056 Zeaxanthin [cytosol] + 0.003008 Zinc [cytosol] => 38.39 ADP C10H12N5O10P2 [cytosol] + 38.39 H+ [cytosol] + 38.3862 Phosphate [cytosol] + 0.63107 Diphosphate [cytosol]. Mixotrophic Biomass Growth, no gene assigned.
- 0.000223 10-Formyltetrahydrofolate [cytosol] + 0.000223 5-Methyltetrahydrofolate [cytosol] + 0.000279 Acetyl-CoA [cytosol] + 0.000223 Adenosylcobalamin [cytosol] + 0.39075 L-Alanine [cytosol] + 0.000223 S-Adenosyl-L-methionine [cytosol] + 0.23195 L-Arginine [cytosol] + 0.18658 L-Asparagine [cytosol] + 0.23149 L-Aspartate [cytosol] + 39.3462 ATP C10H12N5O13P3 [cytosol] + 0.00026324 Alpha-Tocopherol [cytosol] + 1.4478e-05 Beta-Tocopherol [cytosol] + 0.004512 Calcium [cytosol] + 0.0034222 Beta-Carotene [cytosol] + 0.021191 Chlorophyll a [cytosol] + 0.000223 Chorismate [cytosol] + 0.0001675 CoA [cytosol] + 0.0030293 Co2+ [cytosol] + 0.1241 CTP C9H12N3O14P3 [cytosol] + 0.003008 Copper [cytosol] + 0.045834 L-Cysteine [cytosol] + 0.026311 DATP C10H12N5O12P3 [cytosol] + 0.024022 DCTP C9H12N3O13P3 [cytosol] + 0.020767 Digalactosyl-diacylglycerol(n-C16) [cytosol] + 0.0015338 Digalactosyl-diacylglycerol(n-C16 1) [cytosol] + 0.0003552 Digalactosyl-diacylglycerol(n-C18 0) [cytosol] + 0.00046418 Digalactosyl-diacylglycerol(n-C18 1) [cytosol] + 0.00046418 Digalactosyl-diacylglycerol(n-C18 1) [cytosol] + 0.0053017 Digalactosyl-diacylglycerol(n-C18 2) [cytosol] + 0.011532 Digalactosyl-diacylglycerol(n-C18 3) [cytosol] + 0.00015136 Digalactosyl-diacylglycerol(n-C18 3) [cytosol] + 0.00062563 Digalactosyl-diacylglycerol(n-C18 4) [cytosol] + 0.024092 DGTP C10H12N5O13P3 [cytosol] + 0.00022376 Delta-Tocopherol [cytosol] + 0.026402 DTTP C10H13N2O14P3 [cytosol] + 0.025228 Peptidoglycan [periplasm] + 0.0025182 Echinenone [cytosol] + 0.0002233 FAD [cytosol] + 0.006816 Fe2+ [cytosol] + 0.006816 Iron (Fe3+) [cytosol] + 0.0016142 Gamma-Carotene [cytosol] + 0.25602 L-Glutamine [cytosol] + 0.27871 L-Glutamate [cytosol] + 0.33982 Glycine [cytosol] + 0.000223 Reduced glutathione [cytosol] + 1.4478e-05 Gamma-Tocopherol [cytosol] + 0.13259 GTP C10H12N5O14P3 [cytosol] + 34.6099 H2O [cytosol] + 0.000223 Heme A C49H55FeN4O6 [cytosol] + 0.000223 Heme O C49H56FeN4O5 [cytosol] + 0.085649 L-Histidine [cytosol] + 0.28889 L-Isoleucine [cytosol] + 0.1692 Potassium [cytosol] + 0.52501 L-Leucine [cytosol] + 0.025228 Lipid A Disaccharide [cytosol] + 0.1926 L-Lysine [cytosol] + 3.1267e-05 Malonyl CoA C24H33N7O19P3S [cytosol] + 0.090279 L-Methionine [cytosol] + 0.0075733 Magnesium [cytosol] + 0.030329 1,2-Diacyl-3-beta-D-galactosyl-sn-glycerol (n-C16) [cytosol] + 0.0017653 1,2-Diacyl-3-beta-D-galactosyl-sn-glycerol (n-C16 1) [cytosol] + 7.8137e-05 1,2-Diacyl-3-beta-D-galactosyl-sn-glycerol (n-C18 0) [cytosol] + 0.00072349 1,2-Diacyl-3-beta-D-galactosyl-sn-glycerol (n-C18 1) [cytosol] + 0.00072349 1,2-Diacyl-3-beta-D-galactosyl-sn-glycerol (n-C18 1) [cytosol] + 0.0096572 1,2-Diacyl-3-beta-D-galactosyl-sn-glycerol (n-C18 2) [cytosol] + 0.014397 1,2-Diacyl-3-beta-D-galactosyl-sn-glycerol (n-C18 3) [cytosol] + 7.2349e-05 1,2-Diacyl-3-beta-D-galactosyl-sn-glycerol (n-C18 3) [cytosol] + 0.00043409 1,2-Diacyl-3-beta-D-galactosyl-sn-glycerol (n-C18 4) [cytosol] + 0.0002233 5,10-Methylenetetrahydrofolate [cytosol] + 0.003029 Manganese [cytosol] + 0.0030293 Molybdate [cytosol] + 0.003787 Sodium [cytosol] + 0.0017867 NAD+ [cytosol] + 4.4667e-05 NADH [cytosol] + 0.00011167 NADP+ [cytosol] + 0.000335 NADPH [cytosol] + 0.01136 Ammonium [cytosol] + 0.0079965 Phosphatidylglycerol (dihexadecanoyl, n-C16:0) [cytosol] + 0.00013632 Phosphatidylglycerol (dihexadec-9-enoyl, n-C16:1) [cytosol] + 0.00027416 Phosphatidylglycerol (dioctadecanoyl, n-C18:0) [cytosol] + 0.00051025 Phosphatidylglycerol (dioctadec-9-enoyl, n-C18 1) [cytosol] + 0.00051025 Phosphatidylglycerol (dioctadec-11-enoyl, n-C18:1) [cytosol] + 0.0051823 Phosphatidylglycerol (dioctadec-9-12-dienoyl, n-C18 2) [cytosol] + 1e-06 Phosphatidylglycerol (dioctadec-6-9-12-trienoyl, n-C18 3) [cytosol] + 0.0012947 Phosphatidylglycerol (dioctadec-9-12-15-trienoyl, n-C18 3) [cytosol] + 1e-06 Phosphatidylglycerol (dioctadec-6-9-12-15-tetraenoyl, n-C18 4) [cytosol] + 0.18473 L-Phenylalanine [cytosol] + 0.00022333 Protoheme C34H30FeN4O4 [cytosol] + 0.0016444 Phylloquinone [cytosol] + 0.23611 L-Proline [cytosol] + 0.03327 Putrescine [cytosol] + 0.00022333 Riboflavin C17H20N4O6 [cytosol] + 0.26713 L-Serine [cytosol] + 0.003787 Sulfate [cytosol] + 0.0067443 Spermidine [cytosol] + 0.023887 Sulfoquinovosyldiacylglycerol (n-C16 0) [cytosol] + 0.0027596 Sulfoquinovosyldiacylglycerol (n-C16 1) [cytosol] + 0.00052434 Sulfoquinovosyldiacylglycerol (n-C18 0) [cytosol] + 0.0030684 Sulfoquinovosyldiacylglycerol (n-C18 1) [cytosol] + 0.0030684 Sulfoquinovosyldiacylglycerol (n-C18 1) [cytosol] + 0.0081564 Sulfoquinovosyldiacylglycerol (n-C18 2) [cytosol] + 0.00025246 Sulfoquinovosyldiacylglycerol (n-C18 3) [cytosol] + 0.00034956 Sulfoquinovosyldiacylglycerol (n-C18 3) [cytosol] + 1e-06 Sulfoquinovosyldiacylglycerol (n-C18 4) [cytosol] + 9.8267e-05 Succinyl-CoA [cytosol] + 0.00022333 5,6,7,8-Tetrahydrofolate [cytosol] + 0.25278 L-Threonine [cytosol] + 0.071297 L-Tryptophan [cytosol] + 0.13426 L-Tyrosine [cytosol] + 5.353e-05 Undecaprenyl diphosphate [cytosol] + 0.13735 UTP C9H11N2O15P3 [cytosol] + 0.31019 L-Valine [cytosol] + 0.0029056 Zeaxanthin [cytosol] + 0.003008 Zinc [cytosol] => 39.21 ADP C10H12N5O10P2 [cytosol] + 39.21 H+ [cytosol] + 39.2062 Phosphate [cytosol] + 0.63107 Diphosphate [cytosol]. Heterotrophic Biomass Growth, no gene assigned.
- 0.1707 Caloxanthin + 0.5691 Heptadecane + 0.0569 Nostoxanthin + 0.0524 (3Z)-Phycocyanobilin + 0.1138 Beta-Carotene + 0.5691 Chlorophyll a + 0.2276 Zeaxanthin => Pigment component of biomass in the cytosol. Biomass: pigments and xanthophylls, no gene assigned.
- 0.0977 Biomass metabolite: glycogen and carbohydrates + 0.00119 Biomass metabolite: cofactors and ions + 0.0795 Cell wall component of biomass + 0.0073 DNA component of biomass + 0.159 Lipid component of biomass + 0.5112 Protein component of biomass + 0.1136 RNA component of biomass + 30 ATP + 0.0197 Pigment component of biomass + 30 H2O => 30 Phosphate + 30 ADP C10H12N5O10P2 + 30 H+ in the cytosol. Biomass objective function, no gene assigned.
- ATP + H2O => ADP C10H12N5O10P2 + H+ + Phosphate in the cytosol. ATP maintenance requirement (EC 3.6.1.5, 3.6.3.34, 3.6.3.20, 3.6.3.53, 3.6.3.8, 3.6.3.32, 3.6.4.12, 3.6.3.48, 3.6.3.40, 3.6.3.9, 3.6.3.23, 3.6.3.22, 3.6.3.54, 3.6.3.1, 3.6.1.8, 3.6.3.29, 3.6.3.17, 3.6.3.50, 3.6.3.39, 3.6.3.19, 3.6.3.4, 3.6.3.35, 3.6.3.16, 3.6.4.4, 3.6.3.37, 3.6.4.8, 3.6.3.31, 3.6.3.6, 3.6.4.5, 3.6.3.52, 3.6.3.2, 3.6.3.14, 3.6.3.51, 3.6.3.25, 3.6.3.38, 3.6.3.33, 3.6.3.43, 3.6.4.10, 3.6.4.13, 3.6.3.3, 3.6.3.10, 3.6.3.24, 3.6.3.44, 3.6.3.15, 3.6.3.5, 3.6.1.3, 3.6.1.15, 3.6.4.2, 3.6.4.3, 3.6.3.42, 3.6.3.11, 3.6.3.28, 3.6.3.30, 3.6.4.1, 3.6.4.11, 3.6.3.47, 3.6.4.6, 3.6.3.36, 3.6.3.21, 3.6.3.12, 3.6.3.18, 3.6.3.26, 3.6.3.27, 3.6.3.7, 3.6.4.9, 3.6.4.7, 3.6.3.46, 3.6.3.41, 3.6.3.49), no gene assigned.
- 0.7237 DATP + 0.89986 DGTP + 0.89986 DCTP + 0.7237 DTTP => DNA component of biomass + 3.24711 Diphosphate in the cytosol. Biomass: DNA, encoded by SYNPCC7942_RS00985 and SYNPCC7942_RS02900 and SYNPCC7942_RS11170 and SYNPCC7942_RS00005 and SYNPCC7942_RS02065 and SYNPCC7942_RS00475 and SYNPCC7942_RS04690.
- 0.694139 O-antigen bound to core oligosaccharide lipid A (Synechococcus elongatus 7942) [extracellular space] + 0.192214 Three linked disacharide pentapeptide murein units (uncrosslinked, middle of chain) [periplasm] => Cell wall component of biomass [cytosol]. Biomass: Cell wall (LPS and peptidoglycan), no gene assigned.
- 0.0633255 Digalactosyl-diacylglycerol(16:1(9Z)/16:0) + 0.0439608 Digalactosyl-diacylglycerol(18:1(9Z)/16:0) + 0.0210255 Digalactosyldiacylglycerol (1-(9Z)-octadecenoyl,2-(9Z)-hexadecenoyl, 18:1(9Z)/16:1(9Z)) + 0.267318 1,2-Diacyl-3-O-galactosyl-sn-glycerol(16:1(9Z)/16:0) + 0.172071 Monogalactosyldiacylglycerol (1-(9Z)-octadecenoyl,2-hexadecanoyl, 18:1(9Z)/16:0) + 0.103985 Monogalactosyldiacylglycerol (1-(9Z)-octadecenoyl,2-(9Z)-hexadecenoyl, 18:1(9Z)/16:1(9Z)) + 0.272623 Phosphatidylglycerol (1-(9Z)-octadecenoyl,2-hexadecanoyl, 18:1(9Z)/16:0) + 0.0482903 Sulfoquinovosyl diacylglycerol(16:1(9Z)/16:0) + 0.0403901 Digalactosyl-diacylglycerol(n-C16 1) + 0.199232 1,2-Diacyl-3-beta-D-galactosyl-sn-glycerol (n-C16 1) + 0.0721136 Sulfoquinovosyldiacylglycerol (n-C16 0) => Lipid component of biomass in the cytosol. BioLip, no gene assigned.
- 0.7662 L-Alanyl-tRNA(Ala) + 0.4548 L-Arginyl-tRNA(Arg) + 0.3658 L-Asparaginyl-tRNA(Asn) + 0.4539 L-Aspartyl-tRNA(Asp) + 9.0199 ATP + 0.0899 L-Cysteinyl-tRNA(Cys) + 0.502 L-Glutaminyl-tRNA(Gln) + 0.5465 L-Glutamyl-tRNA(Glu) + 0.6663 Glycyl-tRNA(Gly) + 18.0398 GTP C10H12N5O14P3 + 27.0597 H2O + 0.1679 L-Histidyl-tRNA(His) + 0.5665 L-Isoleucyl-tRNA(Ile) + 1.0294 L-Leucyl-tRNA(Leu) + 0.3777 L-Lysine-tRNA (Lys) + 0.177 L-Methionyl-tRNA (Met) + 0.3622 L-Phenylalanyl-tRNA(Phe) + 0.463 L-Prolyl-tRNA(Pro) + 0.5238 L-Seryl-tRNA(Ser) + 0.4957 L-Threonyl-tRNA(Thr) + 0.1398 L-Tryptophanyl-tRNA(Trp) + 0.2633 L-Tyrosyl-tRNA(Tyr) + 0.6082 L-Valyl-tRNA(Val) => 0.502 TRNA(Gln) + 9.0199 ADP C10H12N5O10P2 + Protein component of biomass + 18.0398 GDP C10H12N5O11P2 + 36.0797 H+ + 27.0597 Phosphate + 0.7662 TRNA(Ala) + 0.4548 TRNA(Arg) + 0.3658 TRNA Asn C10H17O10PR2 + 0.4539 TRNA(Asp) + 0.0899 TRNA(Cys) + 0.5465 TRNA (Glu) + 0.6663 TRNA(Gly) + 0.1679 TRNA(His) + 0.5665 TRNA(Ile) + 1.0294 TRNA(Leu) + 0.3777 TRNA(Lys) + 0.177 TRNA(Met) + 0.3622 TRNA(Phe) + 0.463 TRNA(Pro) + 0.5238 TRNA(Ser) + 0.4957 TRNA(Thr) + 0.1398 TRNA(Trp) + 0.2633 TRNA(Tyr) + 0.6082 TRNA(Val) in the cytosol. Biomass: protein, no gene assigned.
- 0.69466 ATP + 0.86375 CTP C9H12N3O14P3 + 0.86375 GTP C10H12N5O14P3 + 0.69466 UTP C9H11N2O15P3 => RNA component of biomass + 3.11683 Diphosphate in the cytosol. Biomass: RNA, no gene assigned.
- 4.382 1,4-alpha-D-glucan + 0.8764 Glycogen C6H10O5 => Biomass metabolite: glycogen and carbohydrates in the cytosol. Biomass: carbohydrates (storage and misc.), no gene assigned.
- O2 [cytosol] + 2 Plastoquinol [thylakoid membrane] => 2 H2O [cytosol] + 2 Plastoquinone [thylakoid membrane]. Modeling: Non-growth associated maintenance, no gene assigned.
- 0.022 Biotinyl 5 AMP [cytosol] + 1.5013 1-O-(L-erythro-biopterin-2-yl)-a-glucose [cytosol] + 0.0013 Potassium [cytosol] + 0.022 Lipoate (protein bound) [cytosol] + 0.0001 Sodium [cytosol] + 0.0213 Siroheme [cytosol] + 0.0736 Spermidine [cytosol] + 0.0213 Thiamine diphosphate [cytosol] + 0.0213 5-Methyltetrahydrofolate [cytosol] + 0.0043 Adenosylcobalamin [cytosol] + 0.016 CoA [cytosol] + 0.0214 FAD [cytosol] + 0.6518 Fe2+ [cytosol] + 0.6518 Iron (Fe3+) [cytosol] + 0.0213 Heme O C49H56FeN4O5 [cytosol] + 0.0214 5,10-Methylenetetrahydrofolate [cytosol] + 0.1708 NAD+ [cytosol] + 0.0043 NADH [cytosol] + 0.0107 NADP+ [cytosol] + 0.032 NADPH [cytosol] + 0.0169 Phylloquinone [cytosol] + 0.015 Plastoquinone [thylakoid membrane] + 0.0344 Putrescine [cytosol] + 0.022 Pyridoxal 5'-phosphate [cytosol] + 0.0214 5,6,7,8-Tetrahydrofolate [cytosol] + 0.0096 Undecaprenyl diphosphate [cytosol] => Biomass metabolite: cofactors and ions [cytosol]. Biomass: cofactor pool, no gene assigned.